Organism: Homo sapiens
Category: Metabolic

## Summary
A triglyceride (TG, triacylglycerol, TAG, or triacylglyceride) is an ester derived from glycerol and three fatty acids. Triglycerides are the main constituents of body fat in humans and other animals, as well as vegetable fat. They are also present in the blood to enable the bidirectional transference of adipose fat and blood glucose from the liver, and are a major component of human skin oils. (Wikipedia) De novo biosynthesis of triglycerides is also known as the phosphatidic acid pathway, and it is mainly associated with the liver and adipose tissue. All membrane-localized enzymes are coloured dark green in the image. First, dihydroxyacetone phosphate (or glycerone phosphate) from glycolysis is used by the cytosolic enzyme glycerol-3-phosphate dehydrogenase [NAD(+)] to synthesize sn-glycerol 3-phosphate. Second, the mitochondrial outer membrane enzyme glycerol-3-phosphate acyltransferase esterifies an acyl-group to the sn-1 position of sn-glycerol 3-phosphate to form 1-acyl-sn-glycerol 3-phosphate (lysophosphatidic acid or LPA). The next three steps are localized to the endoplasmic reticulum membrane. The enzyme 1-acyl-sn-glycerol-3-phosphate acyltransferase converts LPA into phosphatidic acid (1,2-diacyl-sn-glycerol 3-phosphate) by esterifying an acyl-group to the sn-2 position of the glycerol backbone. Next, magnesium-dependent phosphatidate phosphatase catalyzes the conversion of phosphatidic acid into diacylglycerol. Last, the enzyme diacylglycerol O-acyltransferase synthesizes triacylglycerol from diacylglycerol and a fatty acyl-CoA.

## Reactions and transport
1. NADH + Dihydroxyacetone phosphate + Hydrogen Ion => NAD + Glycerol 3-phosphate; enzyme: Glycerol-3-phosphate dehydrogenase [NAD(+)], cytoplasmic (GPD1)
2. Palmitoleyl-CoA + Glycerol 3-phosphate => Coenzyme A + LPA(16:1(9Z)/0:0); enzyme: Glycerol-3-phosphate acyltransferase 1, mitochondrial (GPAM)
3. LPA(16:1(9Z)/0:0) + Stearidonoyl-CoA => Coenzyme A + PA(16:1(9Z)/18:4(6Z,9Z,12Z,15Z)); enzyme: 1-acyl-sn-glycerol-3-phosphate acyltransferase alpha (AGPAT1)
4. PA(16:1(9Z)/18:4(6Z,9Z,12Z,15Z)) + Water => DG(16:1(9Z)/18:4(6Z,9Z,12Z,15Z)/0:0) + Phosphate; enzyme: Phosphatidate phosphatase LPIN1 (LPIN1)
5. Clupanodonoyl-CoA + DG(16:1(9Z)/18:4(6Z,9Z,12Z,15Z)/0:0) => Coenzyme A + TG(16:1(9Z)/18:4(6Z,9Z,12Z,15Z)/22:5(7Z,10Z,13Z,16Z,19Z)); enzyme: Diacylglycerol O-acyltransferase 1 (DGAT1)

## Linked pathways
Glycolysis via Dihydroxyacetone phosphate

## Proteins
Glycerol-3-phosphate acyltransferase 1, mitochondrial (GPAM, Q9HCL2); Glycerol-3-phosphate dehydrogenase [NAD(+)], cytoplasmic (GPD1, P21695); 1-acyl-sn-glycerol-3-phosphate acyltransferase alpha (AGPAT1, Q99943); Diacylglycerol O-acyltransferase 1 (DGAT1, O75907); Phosphatidate phosphatase LPIN1 (LPIN1, Q14693)

## Metabolites
Clupanodonoyl-CoA; Coenzyme A; DG(16:1(9Z)/18:4(6Z,9Z,12Z,15Z)/0:0); Dihydroxyacetone phosphate; Glycerol 3-phosphate; Hydrogen Ion; LPA(16:1(9Z)/0:0); NAD; NADH; PA(16:1(9Z)/18:4(6Z,9Z,12Z,15Z)); Palmitoleyl-CoA; Phosphate; Stearidonoyl-CoA; TG(16:1(9Z)/18:4(6Z,9Z,12Z,15Z)/22:5(7Z,10Z,13Z,16Z,19Z)); Water

## References
PMID 18238778, PMID 21873652, PMID 16214399, PMID 8944226, PMID 24549054, PMID 7772607, PMID 14702039, PMID 17974005

Pathway: De Novo Triacylglycerol Biosynthesis TG(16:1(9Z)/18:4(6Z,9Z,12Z,15Z)/22:5(7Z,10Z,13Z,16Z,19Z)) (SMP0021587, PW022462)